1035195.3 (emmamglass/ProbioticsAndWomensHealth): One carbon pool by folate
Organism: Corynebacterium durum F0235
15 reactions and 14 genes.
The model file names no subsystems; reactions are grouped by the subsystem or pathway that their identifiers have in BiGG, VMH, KEGG or MetaCyc, so a group may be only a fragment of its pathway.
Identifiers like chn:A605_04380 are KEGG genes, often of other species, which seem to stand in for this genome's matching genes.

- 5-Formyltetrahydrofolate + ATP => 5-10-Methenyltetrahydrofolate + ADP + Phosphate in the cytosol. 5-Formyltetrahydrofolate Cyclo-Ligase (EC 6.3.3.2), encoded by chn:A605_04380 or lpil:LIP_0154.
- N-Formyl-GAR + 2 H+ + Tetrahydrofolate <=> GAR + H2O + 5-10-Methenyltetrahydrofolate in the cytosol. N2-Formyl-N1-(5-phospho-D-ribosyl)glycinamide formyltransferase (EC 2.1.2.2), encoded by cax:CATYP_03265 or cef:CE2594.
- H+ + 10-Formyltetrahydrofolate <=> H2O + 5-10-Methenyltetrahydrofolate in the cytosol. Methenyltetrahydrofolate Cyclohydrolase (EC 3.5.4.9), encoded by cei:CEPID_02675.
- NADPH + 5-10-Methenyltetrahydrofolate <=> NADP + 5-10-Methylenetetrahydrofolate in the cytosol. Methylenetetrahydrofolate Dehydrogenase (Nadp+) (EC 1.5.1.5), encoded by cei:CEPID_02675.
- NADH + H+ + 5-10-Methylenetetrahydrofolate <=> NAD + 5-Methyltetrahydrofolate in the cytosol. 5-Methyltetrahydrofolate:Nad+ Oxidoreductase (EC 1.5.1.20), encoded by caz:CARG_06720 or bbar:RHAL1_02630.
- NADPH + H+ + 5-10-Methylenetetrahydrofolate <=> NADP + 5-Methyltetrahydrofolate in the cytosol. 5,10-methylenetetrahydrofolate reductase (FADH)-(NADP) (EC 1.5.1.20), encoded by caz:CARG_06720 or bbar:RHAL1_02630.
- H+ + 5-Formyltetrahydrofolate => H2O + 5-10-Methenyltetrahydrofolate in the cytosol. RXN-6321 (EC 2.1.2.10), encoded by age:AA314_08926.
- 10-Formyltetrahydrofolate + L-Methionyl-tRNA <=> N-Formylmethionyl-tRNA + H+ + Tetrahydrofolate in the cytosol. 10-Formyltetrahydrofolate:L-methionyl-tRNA N-formyltransferase (EC 2.1.2.9), encoded by thef:E1B22_08265 or tmr:Tmar_0918 or cee:CENDO_06115.
- Folate + 2 NADPH + 2 H+ <=> 2 NADP + Tetrahydrofolate in the cytosol. 5,6,7,8-Tetrahydrofolate:Nadp+ Oxidoreductase (EC 1.5.1.3), encoded by caqu:CAQU_03720 or hwa:HQ_2455A.
- NADP + Tetrahydrofolate <=> NADPH + H+ + Dihydrofolate in the cytosol. 5,6,7,8-tetrahydrofolate:NADP+ oxidoreductase (EC 1.5.1.3), encoded by caqu:CAQU_03720 or hwa:HQ_2455A.
- Dihydrofolate + NAD <=> NADH + H+ + Folate in the cytosol. Dihydrofolate:NAD+ oxidoreductase (EC 1.5.1.3), encoded by caqu:CAQU_03720 or hwa:HQ_2455A.
- 2 NAD + Tetrahydrofolate <=> 2 NADH + 2 H+ + Folate in the cytosol. 5,6,7,8-Tetrahydrofolate:NAD+ oxidoreductase (EC 1.5.1.3), encoded by caqu:CAQU_03720 or hwa:HQ_2455A.
- NADP + Dihydrofolate <=> NADPH + H+ + Folate in the cytosol. Dihydrofolate:NADP+ oxidoreductase (EC 1.5.1.3), encoded by caqu:CAQU_03720 or hwa:HQ_2455A.
- NADH + H+ + Dihydrofolate <=> NAD + Tetrahydrofolate in the cytosol. 5,6,7,8-Tetrahydrofolate:NAD+ oxidoreductase (EC 1.5.1.3), encoded by caqu:CAQU_03720 or hwa:HQ_2455A.
- ATP + Formate + Tetrahydrofolate <=> ADP + Phosphate + 10-Formyltetrahydrofolate in the cytosol. Formate--Tetrahydrofolate Ligase (EC 6.3.4.3), encoded by asac:ATHSA_0965.

Genes: thef:E1B22_08265, tmr:Tmar_0918, cee:CENDO_06115, caqu:CAQU_03720, hwa:HQ_2455A, chn:A605_04380, lpil:LIP_0154, cax:CATYP_03265, cef:CE2594, caz:CARG_06720, bbar:RHAL1_02630, age:AA314_08926, asac:ATHSA_0965, cei:CEPID_02675